One subsystem of SRR9219953.asm1 (Gibbons-Lab/2021_microbiome_course_data), a genome-scale metabolic model of an organism or community that the file does not name: 3 reactions and 9 genes.
The model file names no subsystems; reactions are grouped by the subsystem or pathway that their identifiers have in BiGG, VMH, KEGG or MetaCyc, so a group may be only a fragment of its pathway.

reaction | equation | compartment | EC | gene rule | PMID
Potassium transport out via proton antiport | H+ [extracellular space] + Potassium [cytosol] -> H+ [cytosol] + Potassium [extracellular space] | several | - | k141_46_43 | -
Nitrite transport, extracellular | Nitrite [cytosol] <-> Nitrite [extracellular space] | several | - | k141_41_154 or k141_46_14 or k141_95_273 or k141_95_697 | -
Cation Diffusion Facilitator (Cdf) Tcdb:2.A.4.2.3 | Zinc [extracellular space] -> Zinc [cytosol] | several | - | k141_19_52 or k141_41_12 or k141_45_56 or k141_47_216 | -

Subsystem: Channel-type facilitator